43771.9 (emmamglass/PATHGENN): Fatty acid biosynthesis
Organism: Corynebacterium urealyticum
34 reactions and 18 genes.
The model file names no subsystems; reactions are grouped by the subsystem or pathway that their identifiers have in BiGG, VMH, KEGG or MetaCyc, so a group may be only a fragment of its pathway.
The model names genes by KEGG entries, such as shum:STHU_13940. These are probably homologs, not this organism's own genes.

- R-3-hydroxypalmitoyl-acyl-carrierprotein- + NADP + 2 H+ <=> 3-oxohexadecanoyl-acp + NADPH in the cytosol. (3R)-3-Hydroxypalmitoyl-[acyl-carrier-protein]:NADP+ oxidoreductase (EC 1.1.1.100, 2.3.1.85, 2.3.1.86), encoded by shum:STHU_13940 or csan:E3227_01635 or sma:SAVERM_7259 or cur:cu1136.
- Myristoyl-ACP + Malonyl-acyl-carrierprotein- <=> CO2 + 3-oxohexadecanoyl-acp + ACP in the cytosol. 3-oxoacyl-[acyl-carrier-protein] synthase (EC 2.3.1.179, 2.3.1.180, 2.3.1.41), encoded by csan:E3227_01635.
- Acetyl-ACP + Malonyl-acyl-carrierprotein- <=> CO2 + Acetoacetyl-ACP + ACP in the cytosol. Acetoacetyl-[Acyl-Carrier Protein] Synthase (EC 2.3.1.179, 2.3.1.180, 2.3.1.41), encoded by csan:E3227_01635.
- (R)-3-Hydroxybutanoyl-[acyl-carrier protein] + NADP <=> Acetoacetyl-ACP + NADPH in the cytosol. (3R)-3-Hydroxybutanoyl-[acyl-carrier protein]:NADP+ oxidoreductase (EC 1.1.1.100, 2.3.1.85, 2.3.1.86), encoded by shum:STHU_13940 or csan:E3227_01635 or sma:SAVERM_7259 or cur:cu1136.
- hexadecanoyl-acp + H+ + Malonyl-acyl-carrierprotein- <=> 3-Oxostearoyl-[acp] + CO2 + ACP in the cytosol. 3-Oxoacyl-[Acyl-Carrier-Protein] Synthase Homolog (EC 2.3.1.-, 2.3.1.179, 2.3.1.41), encoded by csan:E3227_01635.
- Dodecanoyl-ACP + Malonyl-acyl-carrierprotein- <=> CO2 + 3-oxotetradecanoyl-acp + ACP in the cytosol. Beta-Ketoacyl-Acp Synthetase (EC 2.3.1.179, 2.3.1.180, 2.3.1.41), encoded by csan:E3227_01635.
- HMA + NADP <=> 3-oxotetradecanoyl-acp + NADPH in the cytosol. 3-Oxo-Meristoyl-[Acyl-Carrier Protein] Reductase (EC 1.1.1.100, 2.3.1.85, 2.3.1.86), encoded by shum:STHU_13940 or csan:E3227_01635 or sma:SAVERM_7259 or cur:cu1136.
- Decanoyl-ACP + Malonyl-acyl-carrierprotein- <=> CO2 + 3-oxododecanoyl-acp + ACP in the cytosol. 3-oxo-dodecanoyl-[acyl-carrier protein] synthase (EC 2.3.1.179, 2.3.1.180, 2.3.1.41), encoded by csan:E3227_01635.
- D-3-Hydroxydodecanoyl-[acp] + NADP <=> 3-oxododecanoyl-acp + NADPH in the cytosol. 3-Oxo-Dodecanoyl-[Acyl-Carrier Protein] Reductase (EC 1.1.1.100, 2.3.1.85, 2.3.1.86), encoded by shum:STHU_13940 or csan:E3227_01635 or sma:SAVERM_7259 or cur:cu1136.
- Malonyl-CoA + H+ + ACP <=> CoA + Malonyl-acyl-carrierprotein- in the cytosol. FabD (EC 2.3.1.39, 2.3.1.85, 2.3.1.86), encoded by csan:E3227_01635.
- Octanoyl-ACP + Malonyl-acyl-carrierprotein- <=> CO2 + 3-oxodecanoyl-acp + ACP in the cytosol. 3-oxo-decanoyl-[acyl-carrier protein] synthase (EC 2.3.1.179, 2.3.1.180, 2.3.1.41), encoded by csan:E3227_01635.
- (R)-3-Hydroxydecanoyl-[acyl-carrier protein] + NADP <=> 3-oxodecanoyl-acp + NADPH + H+ in the cytosol. (3R)-3-Hydroxydecanoyl-[acyl-carrier-protein]:NADP+ oxidoreductase (EC 1.1.1.100, 2.3.1.85, 2.3.1.86), encoded by shum:STHU_13940 or csan:E3227_01635 or sma:SAVERM_7259 or cur:cu1136.
- Acetyl-CoA + ACP <=> CoA + Acetyl-ACP in the cytosol. 3-oxoacyl-[acyl-carrier-protein] synthase III, beta-ketoacyl-ACP synthase III / 3-ketoacyl-acyl carrier protein synthase III (KAS III) (EC 2.3.1.179, 2.3.1.180, 2.3.1.38), encoded by csan:E3227_01635.
- Butyryl-ACP + Malonyl-acyl-carrierprotein- <=> CO2 + 3-Oxohexanoyl-[acp] + ACP in the cytosol. 3-oxo-hexanoyl-[acyl-carrier protein] synthase (EC 2.3.1.179, 2.3.1.180, 2.3.1.41), encoded by csan:E3227_01635.
- D-3-Hydroxyhexanoyl-[acp] + NADP <=> 3-Oxohexanoyl-[acp] + NADPH in the cytosol. 3-Hydroxyhexanoyl-[Acyl-Carrier Protein] Reductase (EC 1.1.1.100, 2.3.1.85, 2.3.1.86), encoded by shum:STHU_13940 or csan:E3227_01635 or sma:SAVERM_7259 or cur:cu1136.
- H+ + Hexanoyl-ACP + Malonyl-acyl-carrierprotein- <=> CO2 + 3-oxooctanoyl-acp + ACP in the cytosol. 3-oxo-octanoyl-[acyl-carrier protein] synthase (EC 2.3.1.179, 2.3.1.180, 2.3.1.41), encoded by csan:E3227_01635.
- (R)-3-Hydroxyoctanoyl-[acyl-carrier protein] + NADP <=> 3-oxooctanoyl-acp + NADPH + H+ in the cytosol. (3R)-3-Hydroxyoctanoyl-[acyl-carrier-protein]:NADP+ oxidoreductase (EC 1.1.1.100, 2.3.1.85, 2.3.1.86), encoded by shum:STHU_13940 or csan:E3227_01635 or sma:SAVERM_7259 or cur:cu1136.
- NAD + Dodecanoyl-ACP <=> (2E)-Dodecenoyl-[acp] + NADH + 2 H+ in the cytosol. Trans Dodec-2-Enoyl-[Acp] Reductase (EC 1.3.1.9, 2.3.1.86), encoded by csan:E3227_01635.
- D-3-Hydroxydodecanoyl-[acp] <=> H2O + (2E)-Dodecenoyl-[acp] in the cytosol. Fatty-Acid Synthase (EC 2.3.1.85, 2.3.1.86, 4.2.1.58), encoded by csan:E3227_01635.
- Decanoyl-ACP + NAD <=> (2E)-Decenoyl-[acp] + NADH + 2 H+ in the cytosol. 2enoyl-acp reductase (c10:0) (EC 1.3.1.9, 2.3.1.86), encoded by csan:E3227_01635.
- (R)-3-Hydroxydecanoyl-[acyl-carrier protein] <=> H2O + H+ + (2E)-Decenoyl-[acp] in the cytosol. Fatty-Acid Synthase (EC 2.3.1.85, 2.3.1.86, 4.2.1.58), encoded by csan:E3227_01635.
- (R)-3-Hydroxyoctanoyl-[acyl-carrier protein] <=> (2E)-Octenoyl-[acp] + H2O in the cytosol. Fatty-Acid Synthase (EC 2.3.1.85, 2.3.1.86, 4.2.1.58), encoded by csan:E3227_01635.
- Octanoyl-ACP + NAD <=> NADH + H+ + (2E)-Octenoyl-[acp] in the cytosol. Trans Oct-2-Enoyl-[Acp] Reductase (EC 1.3.1.9, 2.3.1.86), encoded by csan:E3227_01635.
- HMA <=> (2E)-Tetradecenoyl-[acp] + H2O in the cytosol. Fatty-Acid Synthase (EC 2.3.1.85, 2.3.1.86, 4.2.1.59), encoded by csan:E3227_01635.
- NAD + Myristoyl-ACP <=> NADH + 2 H+ + (2E)-Tetradecenoyl-[acp] in the cytosol. C-acyltransferase(decarboxylating, oxoacyl- and enoyl-reducing) (EC 1.3.1.9, 2.3.1.86), encoded by csan:E3227_01635.
- NAD + hexadecanoyl-acp <=> (2E)-Hexadecenoyl-[acp] + NADH + H+ in the cytosol. 2enoyl-acp reductase (c16:0) (EC 1.3.1.9, 2.3.1.86), encoded by csan:E3227_01635.
- 2 H+ + R-3-hydroxypalmitoyl-acyl-carrierprotein- <=> H2O + (2E)-Hexadecenoyl-[acp] in the cytosol. Fatty-Acid Synthase (EC 2.3.1.85, 2.3.1.86, 4.2.1.61), encoded by csan:E3227_01635.
- Hexanoyl-ACP + NAD <=> (2E)-Hexenoyl-[acp] + NADH + H+ in the cytosol. Trans Hex-2-Enoyl-[Acp]-Reductase (EC 1.3.1.9, 2.3.1.86), encoded by csan:E3227_01635.
- D-3-Hydroxyhexanoyl-[acp] <=> H2O + (2E)-Hexenoyl-[acp] in the cytosol. Fatty-Acid Synthase (EC 2.3.1.85, 2.3.1.86, 4.2.1.58), encoded by csan:E3227_01635.
- Butyryl-ACP + NAD <=> But-2-enoyl-[acyl-carrier protein] + NADH + 2 H+ in the cytosol. 2enoyl-acp reductase (c4:0) (EC 1.3.1.9, 2.3.1.86), encoded by csan:E3227_01635.
- (R)-3-Hydroxybutanoyl-[acyl-carrier protein] <=> H2O + But-2-enoyl-[acyl-carrier protein] in the cytosol. Crotonoyl-[Acyl-Carrier-Protein] Hydratase (EC 4.2.1.58), encoded by csan:E3227_01635.
- ATP + Acetyl-CoA + H2CO3 => ADP + Phosphate + H+ + Malonyl-CoA in the cytosol. ACCOACr (EC 6.4.1.2), encoded by cur:cu0446 or cur:cu1579.
- H2O + hexadecanoyl-acp => Palmitate + ACP in the cytosol. Oleoyl-[acyl-carrier-protein] hydrolase (EC 2.3.1.85, 3.1.2.14), no gene assigned.
- Palmitate + ATP + CoA => AMP + Palmitoyl-CoA + PPi + H+ in the cytosol. Acyl-Coenzyme A Ligase (EC 6.2.1.3), encoded by bpe:BP0532 or chy:CHY_0437 or acj:ACAM_1430 or saf:SULAZ_0882 or cur:cu1892 or pcay:FRD00_02415 or cur:cu1339 or cur:cu0212 or pchi:PC41400_07750 or hmo:HM1_0197 or rub:GBA63_05080 or rpf:Rpic12D_0116.